Cardiolipin Biosynthesis CL(i-14:0/a-15:0/i-18:0/i-14:0) (SMP0061379, PW062330)

Organism: Homo sapiens
Category: Disease

Description:
Cardiolipin (CL) is an important component of the inner mitochondrial membrane where it constitutes about 20% of the total lipid composition. It is essential for the optimal function of numerous enzymes that are involved in mitochondrial energy metabolism. (Wikipedia) Cardiolipin biosynthesis occurs mainly in the mitochondria, but there also exists an alternative synthesis route for CDP-diacylglycerol that takes place in the endoplasmic reticulum. This second route may supplement this pathway. All membrane-localized enzymes are coloured dark green in the image. First, dihydroxyacetone phosphate (or glycerone phosphate) from glycolysis is used by the cytosolic enzyme glycerol-3-phosphate dehydrogenase [NAD(+)] to synthesize sn-glycerol 3-phosphate. Second, the mitochondrial outer membrane enzyme glycerol-3-phosphate acyltransferase esterifies an acyl-group to the sn-1 position of sn-glycerol 3-phosphate to form 1-acyl-sn-glycerol 3-phosphate (lysophosphatidic acid or LPA). Third, the enzyme 1-acyl-sn-glycerol-3-phosphate acyltransferase converts LPA into phosphatidic acid (PA or 1,2-diacyl-sn-glycerol 3-phosphate) by esterifying an acyl-group to the sn-2 position of the glycerol backbone. PA is then transferred to the inner mitochondrial membrane to continue cardiolipin synthesis. Fourth, magnesium-dependent phosphatidate cytidylyltransferase catalyzes the conversion of PA into CDP-diacylglycerol. Fifth, CDP-diacylglycerol--glycerol-3-phosphate 3-phosphatidyltransferase synthesizes phosphatidylglycerophosphate (PGP). Sixth, phosphatidylglycerophosphatase and protein-tyrosine phosphatase dephosphorylates PGP to form phosphatidylglycerol (PG). Last, cardiolipin synthase catalyzes the synthesis of cardiolipin by transferring a phosphatidyl group from a second CDP-diacylglycerol to PG. It requires a divalent metal cation cofactor. Newly synthesized cardiolipins undergo remodeling, a process carried out by the enzyme tafazzin. A mutated tafazzin gene disrupts this post-synthetic remodeling and causes Barth syndrome (BTHS), an X-linked human disease (PMID: 16973164). BTHS patients seem to lack acyl specificity and consequently, many potential cardiolipin species can exist (PMID: 16226238).

Reactions and transport:
1. NADH + Dihydroxyacetone phosphate + Hydrogen Ion => NAD + Glycerol 3-phosphate; catalysed by Glycerol-3-phosphate dehydrogenase [NAD(+)], cytoplasmic (GPD1)
2. Isotetradecanoyl-CoA + Glycerol 3-phosphate => Coenzyme A + LPA(i-14:0/0:0); catalysed by Glycerol-3-phosphate acyltransferase 1, mitochondrial (GPAM)
3. LPA(i-14:0/0:0) + Anteisopentadecanoyl-CoA => Coenzyme A + PA(i-14:0/a-15:0); catalysed by 1-acyl-sn-glycerol-3-phosphate acyltransferase epsilon (AGPAT5)
4. Cytidine triphosphate + PA(i-14:0/a-15:0) => CDP-DG(i-14:0/a-15:0) + Pyrophosphate; catalysed by Phosphatidate cytidylyltransferase 2 (CDS2); EC 2.7.7.41
5. CDP-DG(i-14:0/a-15:0) + Glycerol 3-phosphate => Cytidine monophosphate + PGP(i-14:0/a-15:0); catalysed by CDP-diacylglycerol--glycerol-3-phosphate 3-phosphatidyltransferase, mitochondrial (PGS1); EC 2.7.8.5
6. Water + PGP(i-14:0/a-15:0) => PG(i-14:0/a-15:0) + Phosphate; catalysed by Phosphatidylglycerophosphatase and protein-tyrosine phosphatase 1 (PTPMT1)
7. CDP-DG(i-18:0/i-14:0) + PG(i-14:0/a-15:0) => Cytidine monophosphate + CL(i-14:0/a-15:0/i-18:0/i-14:0); catalysed by Cardiolipin synthase (CRLS1)

Linked pathways:
Glycolysis via Dihydroxyacetone phosphate

Proteins:
Phosphatidate cytidylyltransferase 2 (CDS2, O95674); Cardiolipin synthase (CRLS1, Q9UJA2); CDP-diacylglycerol--glycerol-3-phosphate 3-phosphatidyltransferase, mitochondrial (PGS1, Q32NB8); Glycerol-3-phosphate acyltransferase 1, mitochondrial (GPAM, Q9HCL2); Glycerol-3-phosphate dehydrogenase [NAD(+)], cytoplasmic (GPD1, P21695); Phosphatidylglycerophosphatase and protein-tyrosine phosphatase 1 (PTPMT1, Q8WUK0); 1-acyl-sn-glycerol-3-phosphate acyltransferase epsilon (AGPAT5, Q9NUQ2)

Metabolites:
Anteisopentadecanoyl-CoA; CDP-DG(i-14:0/a-15:0); CDP-DG(i-18:0/i-14:0); CL(i-14:0/a-15:0/i-18:0/i-14:0); Coenzyme A; Cytidine monophosphate; Cytidine triphosphate; Dihydroxyacetone phosphate; Glycerol 3-phosphate; Hydrogen Ion; Isotetradecanoyl-CoA; LPA(i-14:0/0:0); NAD; NADH; PA(i-14:0/a-15:0); PG(i-14:0/a-15:0); PGP(i-14:0/a-15:0); Phosphate; Pyrophosphate; Water

References:
PMID 16678169, PMID 21173190, PMID 22409430, PMID 18238778, PMID 16460752, PMID 24549054, PMID 7772607, PMID 14702039, PMID 17974005